One subsystem of AGORA2 Bacillus cereus W, a genome-scale metabolic model of Bacillus cereus W, version 2.01: 18 reactions and 36 genes.

1. L-Arogenate hydro-lyase, EC 4.2.1.51
   L-Arogenate + H+ => CO2 + H2O + L-phenylalanine  (cytosol)
   Genes: WP_001067916.1 or WP_000939784.1 or BCW_RS17770 or BCW_RS16755 or BCW_RS01550
   MetaNetX MNXR8552

2. Acetyl-CoA:L-phenylalanine N-acetyltransferase
   Acetyl-CoA + L-phenylalanine <=> CoA + H+ + N-Acetyl-L-phenylalanine  (cytosol)
   Genes: WP_000076824.1

3. Phenylalanine Transaminase, EC 2.6.1.1, 2.6.1.42, 2.6.1.5, 2.6.1.57, 2.6.1.58, 2.6.1.9
   2-Oxoglutarate + L-phenylalanine <=> L-glutamate + keto-phenylpyruvate  (cytosol)
   Genes: BCW_RS08585 or ((BCW_RS01995 or BCW_RS08725) and (WP_001197243.1 or BCW_RS08725 or BCW_RS01995))
   Rhea 25155; KEGG R00694; MetaNetX MNXR102631

4. D-Phenylalanine:2-oxoglutarate aminotransferase
   2-Oxoglutarate + D-Phenylalanine <=> D-Glutamate + keto-phenylpyruvate  (cytosol)
   Genes: WP_000648356.1

5. Phenylpyruvate:Oxygen Oxidoreductase (Hydroxylating, Decarboxylating), EC 1.13.11.27
   O2 + keto-phenylpyruvate => 2-Hydroxyphenylacetate + CO2  (cytosol)
   Genes: (WP_000810913.1 or BCW_RS21280) or (WP_000810913.1 or BCW_RS21280)
   Rhea 31110; KEGG R01372; MetaNetX MNXR103126

6. L-Phenylalanine ammonia-lyase
   L-phenylalanine <=> trans-Cinnamate + Ammonium  (cytosol)
   Genes: WP_000631853.1 or BCW_RS26725 or BCW_RS11480

7. 3-deoxy-D-arabino-heptulosonate 7-phosphate synthetase, EC 4.1.2.15
   D-Erythrose 4-phosphate + H2O + Phosphoenolpyruvate => 2-Dehydro-3-deoxy-D-arabino-heptonate 7-phosphate + phosphate  (cytosol)
   Genes: unknown genes and BCW_RS01985
   MetaNetX MNXR1486

8. 3-dehydroquinate synthase, EC 4.2.3.4
   2-Dehydro-3-deoxy-D-arabino-heptonate 7-phosphate => 3-Dehydroquinate + phosphate  (cytosol)
   Genes: WP_000526828.1 or BCW_RS08730
   MetaNetX MNXR1594

9. 3-dehydroquinate dehydratase, irreversible, EC 4.2.1.10
   3-Dehydroquinate => 3-Dehydroshikimate + H2O  (cytosol)
   Genes: BCW_RS15700 or WP_000757082.1
   MetaNetX MNXR55233

10. 3-Dehydroshikimate hydro-lyase, EC 4.2.1.118
   3-Dehydroshikimate => Protocatechuate + H2O  (cytosol)
   Genes: WP_000877695.1
   MetaNetX MNXR68718

11. shikimate dehydrogenase, EC 1.1.1.25
   3-Dehydroshikimate + H+ + NADPH <=> NADP+ + Shikimate  (cytosol)
   Genes: BCW_RS12230 or WP_000812065.1
   MetaNetX MNXR55917

12. shikimate kinase, EC 2.7.1.71
   ATP + Shikimate => ADP + H+ + Shikimate 5-phosphate  (cytosol)
   Genes: BCW_RS15870 or WP_000836643.1
   MetaNetX MNXR4842

13. 3-phosphoshikimate 1-carboxyvinyltransferase, EC 2.5.1.19
   Phosphoenolpyruvate + Shikimate 5-phosphate <=> 5-O-(1-Carboxyvinyl)-3-phosphoshikimate + phosphate  (cytosol)
   Genes: BCW_RS02005
   MetaNetX MNXR4464

14. chorismate synthase, EC 4.2.3.5
   5-O-(1-Carboxyvinyl)-3-phosphoshikimate => chorismate + phosphate  (cytosol)
   Genes: WP_001269404.1 or WP_001269368.1 or BCW_RS01990 or BCW_RS08735
   MetaNetX MNXR1160

15. 3,4-dihydroxy-L-phenylalanine:oxygen oxidoreductase (deaminating)
   2 L-dopa <=> 2 3-(4-hydroxyphenyl)pyruvate + 2 Ammonium  (cytosol)
   Genes: WP_038357190.1

16. HMR_6802, EC 2.1.1.-
   N-methyltyraminium + S-Adenosyl-L-methionine => Hordenine + S-Adenosyl-L-homocysteine + H+  (cytosol)
   Genes: BCW_RS21980 or WP_001984955.1
   KEGG R03943

17. L-arogenate:2-oxoglutarate aminotransferase, EC 2.6.1.57
   L-Arogenate + Oxaloacetate <=> L-aspartate + Prephenate  (cytosol)
   Genes: BCW_RS08585 or (BCW_RS08725 or BCW_RS01995)
   MetaNetX MNXR8691

18. prephenate dehydratase, EC 4.2.1.51
   H+ + Prephenate => CO2 + H2O + keto-phenylpyruvate  (cytosol)
   Genes: (WP_000621696.1 or BCW_RS12730) or (BCW_RS17770 or WP_000939784.1 or BCW_RS16755 or WP_001067916.1 or BCW_RS01550)
   MetaNetX MNXR4404

Genes: WP_001067916.1, WP_000939784.1, BCW_RS17770, BCW_RS16755, BCW_RS01550, WP_001269404.1, WP_001269368.1, BCW_RS01990, BCW_RS08735, BCW_RS01985, WP_038357190.1, WP_000526828.1, BCW_RS08730, BCW_RS15700, WP_000757082.1, WP_000877695.1, BCW_RS21980, WP_001984955.1, BCW_RS08585, BCW_RS08725, BCW_RS01995, WP_000648356.1, WP_000076824.1, WP_001197243.1, WP_000621696.1, BCW_RS12730, WP_000810913.1, BCW_RS21280, BCW_RS02005, WP_000631853.1, BCW_RS26725, BCW_RS11480, BCW_RS12230, WP_000812065.1, BCW_RS15870, WP_000836643.1

Subsystem: Phenylalanine metabolism